One subsystem of NM10 (wtscott31/megasphaera-mjr8396c-gem), a genome-scale metabolic model of an organism or community that the file does not name: 6 reactions and 1 gene.

1. 2-iminopropanoate deaminase, EC 3.5.99.10
   H2O + 2-iminiopropanoate → Pyruvate + NH3  (cytosol)

2. L-serine ammonia-lyase, EC 4.3.1.19
   L-Serine → Pyruvate + NH3  (cytosol)
   Genes: APHY01000003_1_15
   KEGG R00220, R00223; MetaNetX MNXR104339

3. L-Serine hydro-lyase (deaminating), EC 4.3.1.17
   L-Serine ⇌ H2O + Dehydroalanine  (cytosol)
   Genes: APHY01000003_1_15
   KEGG R00590; MetaNetX MNXR104344

4. 2-Aminoacrylate aminohydrolase, EC 4.3.1.17
   H2O + Dehydroalanine → Pyruvate + NH3  (cytosol)
   Genes: APHY01000003_1_15
   KEGG R08698; MetaNetX MNXR94778

5. 5,10-Methylenetetrahydrofolate:glycine hydroxymethyltransferase, EC 2.1.2.1
   H2O + Glycine + 5-10-Methylenetetrahydrofolate ⇌ L-Serine + Tetrahydrofolate  (cytosol)
   KEGG R00945; MetaNetX MNXR100142

6. 5,10-methylenetetrahydromethanopterin:glycine hydroxymethyltransferase, EC 2.1.2.1
   L-Serine + H4MPT → H2O + Glycine + 5,10-Methylenetetrahydromethanopterin  (cytosol) Closed in the default model.

Subsystem: glycine betaine degradation I